De Novo Triacylglycerol Biosynthesis TG(18:1(9Z)/20:4(8Z,11Z,14Z,17Z)/20:4(8Z,11Z,14Z,17Z)) (SMP0066560, PW067570)

Organism: Mus musculus
Category: Metabolic

Steps:
1. NADH + Dihydroxyacetone phosphate + Hydrogen Ion => NAD + Glycerol 3-phosphate; enzyme: Glycerol-3-phosphate dehydrogenase [NAD(+)], cytoplasmic (Gpd1)
2. Oleoyl-CoA + Glycerol 3-phosphate => Coenzyme A + LPA(18:1(9Z)/0:0); enzyme: Glycerol-3-phosphate acyltransferase 1, mitochondrial (Gpam)
3. Transport: LPA(18:1(9Z)/0:0) [Mitochondrial Outer Membrane] => LPA(18:1(9Z)/0:0) [Endoplasmic Reticulum Membrane]
4. LPA(18:1(9Z)/0:0) + Eicosatetraenoyl-CoA => Coenzyme A + PA(18:1(9Z)/20:4(8Z,11Z,14Z,17Z)); enzyme: 1-acyl-sn-glycerol-3-phosphate acyltransferase beta (Agpat2)
5. Water + PA(18:1(9Z)/20:4(8Z,11Z,14Z,17Z)) => DG(18:1(9Z)/20:4(8Z,11Z,14Z,17Z)/0:0) + Phosphate; enzyme: Phosphatidate phosphatase LPIN1 (Lpin1)
6. DG(18:1(9Z)/20:4(8Z,11Z,14Z,17Z)/0:0) + Eicosatetraenoyl-CoA => Coenzyme A + TG(18:1(9Z)/20:4(8Z,11Z,14Z,17Z)/20:4(8Z,11Z,14Z,17Z)); enzyme: Diacylglycerol O-acyltransferase 1 (Dgat1)

Linked pathways:
Glycolysis via Dihydroxyacetone phosphate

Proteins:
Diacylglycerol O-acyltransferase 1 (Dgat1, Q9Z2A7); Glycerol-3-phosphate acyltransferase 1, mitochondrial (Gpam, Q61586); Phosphatidate phosphatase LPIN1 (Lpin1, Q91ZP3); 1-acyl-sn-glycerol-3-phosphate acyltransferase beta (Agpat2, Q8K3K7); Glycerol-3-phosphate dehydrogenase [NAD(+)], cytoplasmic (Gpd1, P13707)

Metabolites:
Coenzyme A; DG(18:1(9Z)/20:4(8Z,11Z,14Z,17Z)/0:0); Dihydroxyacetone phosphate; Eicosatetraenoyl-CoA; Glycerol 3-phosphate; Hydrogen Ion; LPA(18:1(9Z)/0:0); NAD; NADH; Oleoyl-CoA; PA(18:1(9Z)/20:4(8Z,11Z,14Z,17Z)); Phosphate; TG(18:1(9Z)/20:4(8Z,11Z,14Z,17Z)/20:4(8Z,11Z,14Z,17Z)); Water

Summary:
A triglyceride (TG, triacylglycerol, TAG, or triacylglyceride) is an ester derived from glycerol and three fatty acids. Triglycerides are the main constituents of body fat in humans and other animals, as well as vegetable fat. They are also present in the blood to enable the bidirectional transference of adipose fat and blood glucose from the liver, and are a major component of human skin oils (Wikipedia). De novo biosynthesis of triglycerides is also known as the phosphatidic acid pathway, and it is mainly associated with the liver and adipose tissue. All membrane-localized enzymes are coloured dark green in the image. First, dihydroxyacetone phosphate (or glycerone phosphate) from glycolysis is used by the cytosolic enzyme glycerol-3-phosphate dehydrogenase [NAD(+)] to synthesize sn-glycerol 3-phosphate. Second, the mitochondrial outer membrane enzyme glycerol-3-phosphate acyltransferase esterifies an acyl-group to the sn-1 position of sn-glycerol 3-phosphate to form 1-acyl-sn-glycerol 3-phosphate (lysophosphatidic acid or LPA). The next three steps are localized to the endoplasmic reticulum membrane. The enzyme 1-acyl-sn-glycerol-3-phosphate acyltransferase converts LPA into phosphatidic acid (1,2-diacyl-sn-glycerol 3-phosphate) by esterifying an acyl-group to the sn-2 position of the glycerol backbone. Next, magnesium-dependent phosphatidate phosphatase catalyzes the conversion of phosphatidic acid into diacylglycerol. Last, the enzyme diacylglycerol O-acyltransferase synthesizes triacylglycerol from diacylglycerol and a fatty acyl-CoA.